Lactobacillus parabuchneri strain FAM23281 (Tjmoutinho/Lactobacillus): Tryptophan metabolism
Organism: Lentilactobacillus parabuchneri
3 reactions and 2 genes.
The model file names no subsystems; reactions are grouped by the subsystem or pathway that their identifiers have in BiGG, VMH, KEGG or MetaCyc, so a group may be only a fragment of its pathway.

reaction | equation | compartment | EC | gene rule | PMID
rxn03366_c: rxn03366 | H2O + NADP + 5-(2'-Formylethyl)-4,6-dihydroxypicolinate <-> NADPH + 2 H+ + 5-(2'-Carboxyethyl)-4,6-dihydroxypicolinate | cytosol | 1.2.1.- | 152331__SBML_DOT!SBML_DOT__peg_._1356 | -
rxn03365_c: rxn03365 | H2O + NAD + 5-(2'-Formylethyl)-4,6-dihydroxypicolinate <-> NADH + 2 H+ + 5-(2'-Carboxyethyl)-4,6-dihydroxypicolinate | cytosol | 1.2.1.- | 152331__SBML_DOT!SBML_DOT__peg_._1356 | -
rxn02222_c: Indole-3-acetamide amidohydrolase | H2O + Indole-3-acetamide -> NH3 + Indoleacetate | cytosol | 3.5.1.4 | 152331__SBML_DOT!SBML_DOT__peg_._1115 | -